One subsystem of Brevundimonas-naejangsanensis (paromita98/RECONSTRUCTION-OF-GENOME-SCALE-METABOLIC-MODEL), a genome-scale metabolic model of Brevundimonas naejangsanensis: 3 reactions and 1 gene.

- ATP + D-Fructose => H+ + ADP + D-fructose-6-phosphate in the cytosol. ATP:D-fructose 6-phosphotransferase (EC 2.7.1.4), encoded by NZ_CP032707_1_392495_393379.
- ATP + D-Fructose => H+ + ADP + 6-O-phosphonato-beta-D-fructofuranose in the cytosol. ATP:D-fructose 6-phosphotransferase (EC 2.7.1.4), encoded by NZ_CP032707_1_392495_393379.
- ATP + FRUCTOSE => H+ + ADP + 6-O-phosphonato-beta-D-fructofuranose in the cytosol. ATP:D-fructose 6-phosphotransferase (EC 2.7.1.4), encoded by NZ_CP032707_1_392495_393379.

Subsystem: sucrose degradation VII (sucrose 3-dehydrogenase)